PWY-8184 in an organism or community that the file does not name
Subsystem of filtered-Reactions.tbl (DriesClose/Validation-PaRMMoSaHN), a genome-scale metabolic model of an organism or community that the file does not name. It holds 3 reactions and 1 gene.

- 2-Oxoglutarate + L-Leucine ⇌ L-Glutamate + 4MOP in the cytosol. L-Leucine:2-oxoglutarate aminotransferase (EC 2.6.1.42), encoded by KMAKEL_03075.
- 2-Oxoglutarate + L-Valine ⇌ L-Glutamate + 3-Methyl-2-oxobutanoate in the cytosol. L-Valine:2-oxoglutarate aminotransferase (EC 2.6.1.42), encoded by KMAKEL_03075.
- 2-Oxoglutarate + L-Isoleucine ⇌ L-Glutamate + 3MOP in the cytosol. L-Isoleucine:2-oxoglutarate aminotransferase (EC 2.6.1.42), encoded by KMAKEL_03075.